SRR9220303.asm1 (Gibbons-Lab/2021_microbiome_course_data): Purine metabolism
Organism: an organism or community that the file does not name
11 reactions and 9 genes.
The model file names no subsystems; reactions are grouped by the subsystem or pathway that their identifiers have in BiGG, VMH, KEGG or MetaCyc, so a group may be only a fragment of its pathway.

reaction | equation | compartment | EC | gene rule | PMID
AGPOP: DGTP:pyruvate 2-O-phosphotransferase, cytosol | DGDP + H+ + Phosphoenolpyruvate → DGTP + Pyruvate | cytosol | 2.7.1.40 | k141_19_9 | -
ANTDR | ATP + Reduced FMN → DATP + FMN C17H19N4O9P + H2O | cytosol | - | k141_26_10 | -
AP3S | ADP + ATP + 4 H+ → P1,P3-Bis(5-adenosyl) triphosphate + Diphosphate | cytosol | - | k141_22_128 | -
TPHAP | H2O + P1,P3-Bis(5-adenosyl) triphosphate → ADP + AMP + 5 H+ | cytosol | - | - | -
DGNSK: Deoxyguanosine kinase | ATP + Deoxyguanosine → ADP + DGMP + H+ | cytosol | 2.7.1.113, 2.7.1.145, 2.7.1.74 | k141_43_38 | -
GDPDPKE | ATP + GTP + 6 H+ → AMP + PppGpp | cytosol | - | k141_69_20 or k141_8_5 | -
GDTPR | H2O + PppGpp → 8 H+ + Phosphate + Guanosine 3',5'-bis(diphosphate) | cytosol | - | k141_75_24 or k141_8_5 | -
PPGPPDPE | H2O + PppGpp → GTP + 7 H+ + Diphosphate | cytosol | - | k141_69_20 | -
GNNUC: Ribosylpyrimidine nucleosidase | Guanosine + H2O → Guanine + D-Ribose | cytosol | 3.2.2.1, 3.2.2.8 | k141_20_116 or k141_65_13 | -
RNTR2_2 | Reduced FMN + GTP → DGTP + FMN C17H19N4O9P + H2O | cytosol | - | k141_26_10 | -
r0280: DATP:pyruvate O2-phosphotransferase Purine metabolism EC:2.7.1.40 | DADP + H+ + Phosphoenolpyruvate → DATP + Pyruvate | cytosol | 2.7.1.40 | k141_19_9 | -